# Pinene, camphor and geraniol degradation - Bacillus sp. SD-4
KEGG pathway basd00907
Organism: Bacillus sp. SD-4 (Prokaryotes > Bacteria > Bacilli > Bacillus)
The steps and any description are KEGG's general ones. This genome's genes are matched to them by orthology.
Class: Metabolism > Metabolism of terpenoids and polyketides

[Reactions]
  3-Hydroxy-3-(4-methylpent-3-en-1-yl)glutaryl-CoA => 7-Methyl-3-oxo-6-octenoyl-CoA. 3-Hydroxy-3-(4-methylpent-3-en-1-yl)glutaryl-CoA <=> 7-Methyl-3-oxo-6-octenoyl-CoA + Acetate (R08090, EC 4.1.3.4). Catalysed by hydroxymethylglutaryl-CoA lyase: mvaB (LCG60_10010).
  7-Methyl-3-oxo-6-octenoyl-CoA => 5-Methylhex-4-enoyl-CoA. 7-Methyl-3-oxo-6-octenoyl-CoA + CoA <=> 5-Methylhex-4-enoyl-CoA + Acetyl-CoA (R08091, EC 2.3.1.16). Catalysed by acetyl-CoA acyltransferase: LCG60_18145.
  5-Methyl-3-oxo-4-hexenoyl-CoA => 3-Methylcrotonyl-CoA. 5-Methyl-3-oxo-4-hexenoyl-CoA + CoA <=> 3-Methylcrotonyl-CoA + Acetyl-CoA (R08095, EC 2.3.1.16). Catalysed by acetyl-CoA acyltransferase: LCG60_18145.
